Nitrogen metabolism in Escherichia coli KTE49
Subsystem of AGORA2 Escherichia coli KTE49, a genome-scale metabolic model of Escherichia coli KTE49, version 2.01. It holds 4 reactions and 5 genes.

1. NADH:hydroxylamine oxidoreductase
   H2O + NAD+ + Ammonium ⇌ 2 H+ + Hydroxylamine + NADH  (cytosol)
   Genes: WP_000458841.1 or A1S7_RS17050

2. nitric oxide dioxygenase, EC 1.14.12.17
   NADH + 2 Nitric oxide + 2 O2 → H+ + NAD+ + 2 Nitrate  (cytosol)
   Genes: 1182656.3.3522_88.peg

3. nitric oxide dioxygenase, EC 1.14.12.17
   NADPH + 2 Nitric oxide + 2 O2 → H+ + NADP+ + 2 Nitrate  (cytosol)
   Genes: 1182656.3.3522_88.peg

4. Ureidoglycolate hydrolase, EC 3.5.3.19
   H2O + 2 H+ + (-)-Ureidoglycolate → CO2 + glyoxylate + 2 Ammonium  (cytosol)
   Genes: A1S7_RS18730 or WP_000776399.1

Genes: WP_000458841.1, A1S7_RS17050, 1182656.3.3522_88.peg, A1S7_RS18730, WP_000776399.1